One subsystem of Path2Models BMID000000141922, a genome-scale metabolic model of Bifidobacterium breve (strain ACS-071-V-Sch8b): 6 reactions and 5 genes.
The model assigns no subsystems; reactions are grouped by the KEGG pathway of their KEGG reaction, so a group may be only a fragment of its pathway. Arrows are two-way because the pipeline did not curate directions.

- D-fructofuranose 1,6-bisphosphate(4-) ⇌ D-glyceraldehyde 3-phosphate + glycerone phosphate in the intracellular. D-fructose-1,6-bisphosphate D-glyceraldehyde-3-phosphate-lyase (glycerone-phosphate-forming) (EC 4.1.2.13), encoded by HMPREF9228_0095.
- glycerone phosphate ⇌ D-glyceraldehyde 3-phosphate in the intracellular. D-glyceraldehyde-3-phosphate aldose-ketose-isomerase (EC 5.3.1.1), encoded by HMPREF9228_0867.
- D-glyceraldehyde + glycerone phosphate ⇌ D-fructofuranose 1-phosphate(2-) in the intracellular. D-Fructose 1-phosphate D-glyceraldehyde-3-phosphate-lyase (EC 4.1.2.13), encoded by HMPREF9228_0095.
- 2 H(+) + Protein histidine + D-fructofuranose 1-phosphate(2-) ⇌ beta-D-fructofuranose + Protein N(pi)-phospho-L-histidine in the intracellular. Protein-N(pai)-phosphohistidine:sugar N(pai)-phosphotransferase (EC 2.7.1.69), encoded by HMPREF9228_0485 or HMPREF9228_0486.
- H(+) + ADP + beta-D-fructofuranose 6-phosphate(2-) ⇌ beta-D-fructofuranose + ATP in the intracellular. ATP:D-fructose 6-phosphotransferase (EC 2.7.1.1, 2.7.1.4), encoded by HMPREF9228_0618.
- H(+) + ADP + D-fructofuranose 1-phosphate(2-) ⇌ beta-D-fructofuranose + ATP in the intracellular. ATP:D-fructose 1-phosphotransferase (EC 2.7.1.3), encoded by HMPREF9228_0485 or HMPREF9228_0486.

Genes: HMPREF9228_0095, HMPREF9228_0867, HMPREF9228_0485, HMPREF9228_0486, HMPREF9228_0618

Subsystem: Fructose and mannose metabolism